EMBL GEMs Providencia stuartii MRSN 2154: Anaplerotic Reactions
Organism: Providencia stuartii MRSN 2154
8 reactions and 9 genes.
The model file names no subsystems; reactions are grouped by the subsystem or pathway that their identifiers have in BiGG, VMH, KEGG or MetaCyc, so a group may be only a fragment of its pathway.

1. Isocitrate lyase (ICL), EC 4.1.3.1
   Isocitrate -> Glyoxylate + Succinate  (cytosol)
   Genes: aceA

2. Malate synthase (MALS), EC 2.3.3.9
   Acetyl-CoA + Glyoxylate + H2O -> CoA + H+ + L-Malate  (cytosol)
   Genes: aceB

3. Malic enzyme (NAD) (ME1), EC 1.1.1.39
   L-Malate + NAD+ -> CO2 + NADH + Pyruvate  (cytosol)
   Genes: VQ573_RS14450

4. Malic enzyme (NADP) (ME2), EC 1.1.1.40
   L-Malate + NADP+ -> CO2 + NADPH + Pyruvate  (cytosol)
   Genes: maeB

5. Inorganic diphosphatase (PPA), EC 3.6.1.1
   H2O + Diphosphate -> H+ + 2 Phosphate  (cytosol)
   Genes: ppa or ppx or surE

6. Inorganic triphosphatase (PPA2), EC 3.6.1.25
   H2O + Inorganic triphosphate -> H+ + Phosphate + Diphosphate  (cytosol)
   Genes: ppx or surE

7. Phosphoenolpyruvate carboxylase (PPC), EC 4.1.1.31
   CO2 + H2O + Phosphoenolpyruvate -> H+ + Oxaloacetate + Phosphate  (cytosol)
   Genes: ppc

8. Phosphoenolpyruvate carboxykinase (PPCK), EC 4.1.1.49
   ATP + Oxaloacetate -> ADP + CO2 + Phosphoenolpyruvate  (cytosol)
   Genes: pckA